Bacteroides cellulosilyticus DSM 14838 (cgj-tang/MAMBO_MCMC_run): Purine catabolism
Organism: Bacteroides cellulosilyticus DSM 14838
5 reactions and 3 genes.
The model file names no subsystems; reactions are grouped by the subsystem or pathway that their identifiers have in BiGG, VMH, KEGG or MetaCyc, so a group may be only a fragment of its pathway.

1. 5aizc decarboxylase (5AIZCDC), EC 4.1.1.21
   5-amino-1-(5-phospho-D-ribosyl)imidazole-4-carboxylate + H+ -> 5-amino-1-(5-phospho-D-ribosyl)imidazole + CO2  (cytosol)
   Genes: 0000000.0.peg.2201

2. R06605 (unclear reaction, KEGG) (ALLTNRS)
   5-Hydroxy-2-oxo-4-ureido-2,5-dihydro-1H-imidazole-5-carboxylate + H+ -> (R)-Allantoin + CO2  (cytosol)

3. 2-oxo-4-hydroxy-4-carboxy-5-ureidoimidazoline decarboxylase (ALLTNS), EC 4.1.1.97
   5-Hydroxy-2-oxo-4-ureido-2,5-dihydro-1H-imidazole-5-carboxylate + H+ -> Allantoin + CO2  (cytosol)

4. RE3352 (RE3352C), EC 1.1.1.184
   5-Hydroxyisourate + H2O <-> Allantoin + CO2  (cytosol)

5. Xanthine phosphoribosyltransferase, reversible (XPPTr), EC 2.4.2.22, 2.4.2.8
   Diphosphate + Xanthosine 5'-phosphate <-> 5-Phospho-alpha-D-ribose 1-diphosphate + Xanthine  (cytosol)
   Genes: 0000000.0.peg.2904 or 0000000.0.peg.3906

Genes: 0000000.0.peg.2201, 0000000.0.peg.2904, 0000000.0.peg.3906